Glycosphingolipid biosynthesis-lacto and neolacto series in Homo sapiens
Subsystem of blankName (saracardoso/Metabolic_Models), a genome-scale metabolic model of Homo sapiens. It holds 40 reactions and 25 genes.

reaction | equation | compartment | EC | gene rule | PMID
MAR00859 | LacCer pool + UDP-N-acetylglucosamine -> H+ + lc3Cer + UDP | cytosol | 2.4.1.206 | B3GNT5 | -
MAR00860 | lc3Cer + UDP-galactose -> H+ + lc4Cer + UDP | cytosol | 2.4.1.86 | B3GALT2 or B3GALT1 or B3GALT5 | - Closed in the default model.
MAR00864 | GDP-L-fucose + lc4Cer -> GDP + H+ + IV2Fuc-Lc4Cer | cytosol | 2.4.1.69 | FUT1 or FUT2 | - Closed in the default model.
MAR00867 | IV2Fuc-Lc4Cer + UDP-N-acetyl-D-galactosamine -> H+ + type I A glycolipid + UDP | cytosol | 2.4.1.40 | ABO | - Closed in the default model.
MAR00870 | GDP-L-fucose + type I A glycolipid -> fucacgalfucgalacglcgalgluside heparan sulfate + GDP + H+ | cytosol | 2.4.1.65 | FUT5 or FUT6 or FUT3 | - Closed in the default model.
MAR00868 | IV2Fuc-Lc4Cer + UDP-galactose -> H+ + type I B glycolipid + UDP | cytosol | 2.4.1.37 | ABO | - Closed in the default model.
MAR00865 | lc4Cer + UDP-galactose -> G00038 + H+ + UDP | cytosol | 2.4.1.87 | GBGT1 | - Closed in the default model.
MAR00866 | G00038 + GDP-L-fucose -> GDP + H+ + type I B glycolipid | cytosol | 2.4.1.69 | FUT1 or FUT2 | - Closed in the default model.
MAR00875 | lc3Cer + UDP-galactose -> H+ + paragloboside + UDP | cytosol | 2.4.1.- | B4GALT1 or B4GALT2 or B4GALT4 or B4GALT3 | -
MAR00876 | CMP-N-acetylneuraminate + paragloboside -> CMP + H+ + sialyl-3-paragloboside | cytosol | 2.4.99.10 | ST3GAL6 | -
MAR00877 | CMP-N-acetylneuraminate + sialyl-3-paragloboside -> 3,8-LD1 + CMP + H+ | cytosol | 2.4.99.8 | ST8SIA1 | -
MAR00878 | GDP-L-fucose + sialyl-3-paragloboside -> GDP + H+ + IV3NeuAc,III3Fuc-nLc4Cer | cytosol | 2.4.1.152, 2.4.1.- | FUT9 or FUT7 or FUT4 | - Closed in the default model.
MAR00883 | GDP-L-fucose + paragloboside -> GDP + H+ + IV2Fuc-nLc4Cer | cytosol | 2.4.1.69 | FUT1 or FUT2 | - Closed in the default model.
MAR00884 | IV2Fuc-nLc4Cer + UDP-N-acetyl-D-galactosamine -> H+ + type II A antigen + UDP | cytosol | 2.4.1.40 | ABO | - Closed in the default model.
MAR00885 | type II A antigen + UDP-galactose -> G00057 + H+ + UDP | cytosol | 2.4.1.- | - | - Closed in the default model.
MAR00886 | G00057 + GDP-L-fucose -> GDP + H+ + type III H glycolipid | cytosol | 2.4.1.69 | FUT1 or FUT2 | - Closed in the default model.
MAR00887 | type III H glycolipid + UDP-N-acetyl-D-galactosamine -> H+ + type III A glycolipid + UDP | cytosol | 2.4.1.40 | ABO | - Closed in the default model.
MAR00889 | paragloboside + UDP-N-acetylglucosamine -> H+ + nLc5Cer + UDP | cytosol | 2.4.1.149, 2.4.1.- | B3GNT2 or B4GAT1 or B3GNT4 or B3GNT3 | -
MAR00890 | nLc5Cer + UDP-galactose -> H+ + nLc6Cer + UDP | cytosol | 2.4.1.- | B4GALT1 or B4GALT2 or B4GALT4 or B4GALT3 | -
MAR00891 | nLc6Cer + UDP-N-acetylglucosamine -> H+ + nLc7Cer + UDP | cytosol | 2.4.1.149, 2.4.1.- | B3GNT2 or B4GAT1 or B3GNT4 or B3GNT3 | - Closed in the default model.
MAR00892 | nLc7Cer + UDP-galactose -> H+ + nLc8Cer + UDP | cytosol | 2.4.1.- | B3GNT3 | - Closed in the default model.
MAR00893 | GDP-L-fucose + nLc8Cer -> G00084 + GDP + H+ | cytosol | 2.4.1.152, 2.4.1.65, 2.4.1.- | FUT5 or FUT6 or FUT3 or FUT9 or FUT4 | - Closed in the default model.
MAR00894 | G00084 + GDP-L-fucose -> G00085 + GDP + H+ | cytosol | 2.4.1.152, 2.4.1.65, 2.4.1.- | FUT5 or FUT6 or FUT3 or FUT9 or FUT4 | - Closed in the default model.
MAR00895 | G00085 + GDP-L-fucose -> G00086 + GDP + H+ | cytosol | 2.4.1.152, 2.4.1.65, 2.4.1.- | FUT5 or FUT6 or FUT3 or FUT9 or FUT4 | - Closed in the default model.
MAR00898 | GDP-L-fucose + nLc6Cer -> GDP + H+ + VI2Fuc-nLc6 | cytosol | 2.4.1.69 | FUT1 or FUT2 | -
MAR00899 | GDP-L-fucose + VI2Fuc-nLc6 -> G00081 + GDP + H+ | cytosol | 2.4.1.152, 2.4.1.65, 2.4.1.- | FUT5 or FUT6 or FUT3 or FUT9 or FUT4 | -
MAR00900 | G00081 + GDP-L-fucose -> G00082 + GDP + H+ | cytosol | 2.4.1.152, 2.4.1.65, 2.4.1.- | FUT5 or FUT6 or FUT3 or FUT9 or FUT4 | -
MAR00901 | UDP-galactose + VI2Fuc-nLc6 -> G00083 + H+ + UDP | cytosol | 2.4.1.37 | ABO | - Closed in the default model.
MAR00902 | UDP-N-acetyl-D-galactosamine + VI2Fuc-nLc6 -> G00072 + H+ + UDP | cytosol | 2.4.1.40 | ABO | - Closed in the default model.
MAR00903 | G00072 + UDP-galactose -> G00073 + H+ + UDP | cytosol | 2.4.1.- | - | - Closed in the default model.
MAR00904 | G00073 + GDP-L-fucose -> G00074 + GDP + H+ | cytosol | 2.4.1.69 | FUT1 or FUT2 | - Closed in the default model.
MAR00905 | G00074 + UDP-N-acetyl-D-galactosamine -> H+ + type IIIAb + UDP | cytosol | 2.4.1.40 | ABO | - Closed in the default model.
MAR00906 | nLc6Cer + UDP-N-acetylglucosamine -> G00077 + H+ + UDP | cytosol | 2.4.1.150 | GCNT2 | - Closed in the default model.
MAR00907 | G00077 + UDP-galactose -> H+ + iso-nLc8Cer + UDP | cytosol | 2.4.1.- | - | - Closed in the default model.
MAR00908 | GDP-L-fucose + iso-nLc8Cer -> GDP + H+ + monofucosyllactoisooctaosylceramide | cytosol | 2.4.1.69 | FUT1 or FUT2 | - Closed in the default model.
MAR00909 | GDP-L-fucose + monofucosyllactoisooctaosylceramide -> G00079 + GDP + H+ | cytosol | 2.4.1.69 | FUT1 or FUT2 | - Closed in the default model.
MAR00910 | CMP-N-acetylneuraminate + nLc6Cer -> CMP + H+ + VI3NeuAc-nLc6Cer | cytosol | 2.4.99.10 | ST3GAL6 | - Closed in the default model.
MAR00911 | GDP-L-fucose + nLc6Cer -> GDP + H+ + III3Fuc-nLc6Cer | cytosol | 2.4.1.152, 2.4.1.65, 2.4.1.- | FUT5 or FUT6 or FUT3 or FUT9 or FUT4 | - Closed in the default model.
MAR00873 | G00040 + GDP + H+ -> GDP-L-fucose + type I B glycolipid | cytosol | 2.4.1.65 | FUT5 or FUT6 or FUT3 | - Closed in the default model.
MAR00912 | sphingosine + UDP-galactose -> H+ + psychosine + UDP | cytosol | 2.4.1.23 | - | - Closed in the default model.

Genes: B3GNT5, B3GALT2, B3GALT1, B3GALT5, FUT1, FUT2, GBGT1, ABO, FUT5, FUT6, FUT3, B4GALT1, B4GALT2, B4GALT4, B4GALT3, ST3GAL6, ST8SIA1, FUT9, FUT7, FUT4, B3GNT2, B4GAT1, B3GNT4, B3GNT3, GCNT2